Path2Models BMID000000141494: Glycerolipid metabolism
Organism: Geobacillus thermodenitrificans (strain NG80-2)
10 reactions and 22 genes.
The model assigns no subsystems; reactions are grouped by the KEGG pathway of their KEGG reaction, so a group may be only a fragment of its pathway. Arrows are two-way because the pipeline did not curate directions.

- H(+) + 3-phospho-D-glycerate + ADP ⇌ D-glycerate + ATP in the intracellular. ATP:(R)-glycerate 3-phosphotransferase (EC 2.7.1.31), encoded by GTNG_3399 or MetaCyc_GIXT_3491_MONOMER.
- H2O + D-glyceraldehyde + NAD(+) ⇌ 2 H(+) + NADH(2-) + D-glycerate in the intracellular. D-Glyceraldehyde:NAD+ oxidoreductase (EC 1.2.1.3), encoded by GTNG_0293 or GTNG_0349 or GTNG_1271 or GTNG_1865 or GTNG_3117 or MetaCyc_GIXT_3213_MONOMER or MetaCyc_GIXT_3250_MONOMER.
- H(+) + NADH(2-) + 3-hydroxypropanal ⇌ propane-1,3-diol + NAD(+) in the intracellular. propane-1,3-diol:NAD+ 1-oxidoreductase (EC 1.1.1.202), encoded by GTNG_1851 or MetaCyc_GIXT_1928_MONOMER.
- 3-[alpha-D-galactosyl-(1->6)-beta-D-galactosyl]-1,2-diacyl-sn-glycerol + H2O ⇌ D-galactopyranose + 1,2-diacyl-3-beta-D-galactosyl-sn-glycerol in the intracellular. Digalactosyl-diacylglycerol galactohydrolase (EC 3.2.1.22), encoded by GTNG_2088.
- a 1,2-diacylglycerol-3-phosphate + CoA ⇌ 1-acyl-sn-glycerol 3-phosphate + acyl-CoA in the intracellular. acyl-CoA:1-acyl-sn-glycerol-3-phosphate 2-O-acyltransferase (EC 2.3.1.51), encoded by GTNG_2162 or MetaCyc_GIXT_2240_MONOMER.
- CoA + 1-acyl-sn-glycerol 3-phosphate ⇌ acyl-CoA + sn-glycerol 3-phosphate(2-) in the intracellular. acyl-CoA:sn-glycerol-3-phosphate 1-O-acyltransferase (EC 2.3.1.15), encoded by GTNG_1041 or GTNG_1662 or MetaCyc_GIXT_1112_MONOMER or MetaCyc_GIXT_1741_MONOMER.
- H(+) + sn-glycerol 3-phosphate(2-) + ADP ⇌ ATP + alditol in the intracellular. ATP:glycerol 3-phosphotransferase (EC 2.7.1.30), encoded by GTNG_1216 or MetaCyc_GIXT_1285_MONOMER.
- H2O + sn-glycerol 3-phosphate(2-) ⇌ alditol + phosphate in the intracellular. sn-glycerol-3-phosphate phosphohydrolase (EC 3.1.3.21), encoded by GTNG_1216.
- H(+) + a 1,2-diacylglycerol-3-phosphate + ADP ⇌ ATP + 1,2-diacyl-sn-glycerol in the intracellular. ATP:1,2-diacylglycerol 3-phosphotransferase (EC 2.7.1.107), encoded by GTNG_2427 or MetaCyc_GIXT_2504_MONOMER.
- 1,2-diacyl-sn-glycerol + phosphate ⇌ a 1,2-diacylglycerol-3-phosphate + H2O in the intracellular. 1,2-diacyl-sn-glycerol 3-phosphate phosphohydrolase (EC 3.1.3.4, 3.1.3.81), encoded by GTNG_2427.